ecModel (SysBioChalmers/EnzymeConstrained_humanModels): Phenylalanine, tyrosine and tryptophan biosynthesis
Organism: Homo sapiens
216 reactions and 51 genes.

reaction | equation | compartment | EC | gene rule | PMID
(No1) | O2 [cytosol] + tryptophan [cytosol] + 9.5785e-05 prot_P14902 [extracellular] -> L-formylkynurenine [cytosol] | several | - | IDO1 | -
(No1) | H2O [cytosol] + L-formylkynurenine [cytosol] + 1.0522e-05 prot_Q63HM1 [extracellular] -> formate [cytosol] + H+ [cytosol] + kynurenine [cytosol] | several | - | AFMID | -
(reversible) (arm) | AKG + kynurenine -> pmet_HMR_4222_REV | cytosol | - | AADAT or KYAT3 or KYAT1 | -
(reversible) (No1) | 6.3131e-07 prot_Q8N5Z0 [extracellular] + pmet_HMR_4222_REV [cytosol] -> 4-hydroxy-2-quinolinecarboxylic acid [cytosol] + glutamate [cytosol] + H2O [cytosol] | several | - | AADAT | -
(arm) | 4-hydroxy-2-quinolinecarboxylic acid + glutamate + H2O -> pmet_HMR_4222 | cytosol | - | AADAT or KYAT3 or KYAT1 | -
(No1) | 6.3131e-07 prot_Q8N5Z0 [extracellular] + pmet_HMR_4222 [cytosol] -> AKG [cytosol] + kynurenine [cytosol] | several | - | AADAT | -
(arm) | 3-hydroxy-L-kynurenine + AKG -> pmet_HMR_4244 | cytosol | - | AADAT or KYAT3 or KYAT1 | -
(No1) | 6.3131e-07 prot_Q8N5Z0 [extracellular] + pmet_HMR_4244 [cytosol] -> 4-(2-amino-3-hydroxyphenyl)-2,4-dioxobutanoate [cytosol] + glutamate [cytosol] | several | - | AADAT | -
(reversible) (arm) | glutamate + H2O + xanthurenate -> pmet_HMR_4246_REV | cytosol | - | AADAT or KYAT3 or KYAT1 | -
(reversible) (No1) | 6.3131e-07 prot_Q8N5Z0 [extracellular] + pmet_HMR_4246_REV [cytosol] -> 3-hydroxy-L-kynurenine [cytosol] + AKG [cytosol] | several | - | AADAT | -
(arm) | 3-hydroxy-L-kynurenine + AKG -> pmet_HMR_4246 | cytosol | - | AADAT or KYAT3 or KYAT1 | -
(No1) | 6.3131e-07 prot_Q8N5Z0 [extracellular] + pmet_HMR_4246 [cytosol] -> glutamate [cytosol] + H2O [cytosol] + xanthurenate [cytosol] | several | - | AADAT | -
(reversible) (arm) | glutamate + phenylpyruvate -> pmet_HMR_6725_REV | cytosol | - | GOT1 or GOT2 | -
(reversible) (No1) | 8.6266e-07 prot_P17174 [extracellular] + pmet_HMR_6725_REV [cytosol] -> AKG [cytosol] + phenylalanine [cytosol] | several | - | GOT1 | -
(arm) | AKG + phenylalanine -> pmet_HMR_6725 | cytosol | - | GOT1 or GOT2 | -
(No1) | 8.6266e-07 prot_P17174 [extracellular] + pmet_HMR_6725 [cytosol] -> glutamate [cytosol] + phenylpyruvate [cytosol] | several | - | GOT1 | -
(No2) | 6.3131e-07 prot_P00505 [extracellular] + pmet_HMR_6725 [cytosol] -> glutamate [cytosol] + phenylpyruvate [cytosol] | several | - | GOT2 | -
(arm) | AKG + tyrosine -> pmet_HMR_6768 | cytosol | - | GOT1 or GOT2 | -
(No1) | 8.6266e-07 prot_P17174 [extracellular] + pmet_HMR_6768 [cytosol] -> 4-hydroxyphenylpyruvate [cytosol] + glutamate [cytosol] | several | - | GOT1 | -
(No2) | 6.3131e-07 prot_P00505 [extracellular] + pmet_HMR_6768 [cytosol] -> 4-hydroxyphenylpyruvate [cytosol] + glutamate [cytosol] | several | - | GOT2 | -
(No1) | O2 [cytosol] + phenylalanine [cytosol] + 1.3275e-08 prot_P30041 [extracellular] -> 2-phenylacetamide [cytosol] + CO2 [cytosol] + H2O [cytosol] | several | - | PRDX6 | -
(reversible) (No2) | 2.5253e-06 prot_P00505 [extracellular] + pmet_HMR_6725_REV [cytosol] -> AKG [cytosol] + phenylalanine [cytosol] | several | - | GOT2 | -
(No2) | 2.2474e-07 prot_Q6YP21 [extracellular] + pmet_HMR_4246 [cytosol] -> glutamate [cytosol] + H2O [cytosol] + xanthurenate [cytosol] | several | - | KYAT3 | -
(No3) | 6.3131e-07 prot_Q16773 [extracellular] + pmet_HMR_4246 [cytosol] -> glutamate [cytosol] + H2O [cytosol] + xanthurenate [cytosol] | several | - | KYAT1 | -
(reversible) (No2) | 2.2474e-07 prot_Q6YP21 [extracellular] + pmet_HMR_4246_REV [cytosol] -> 3-hydroxy-L-kynurenine [cytosol] + AKG [cytosol] | several | - | KYAT3 | -
(reversible) (No3) | 6.3131e-07 prot_Q16773 [extracellular] + pmet_HMR_4246_REV [cytosol] -> 3-hydroxy-L-kynurenine [cytosol] + AKG [cytosol] | several | - | KYAT1 | -
(No2) | 2.2474e-07 prot_Q6YP21 [extracellular] + pmet_HMR_4244 [cytosol] -> 4-(2-amino-3-hydroxyphenyl)-2,4-dioxobutanoate [cytosol] + glutamate [cytosol] | several | - | KYAT3 | -
(No3) | 6.3131e-07 prot_Q16773 [extracellular] + pmet_HMR_4244 [cytosol] -> 4-(2-amino-3-hydroxyphenyl)-2,4-dioxobutanoate [cytosol] + glutamate [cytosol] | several | - | KYAT1 | -
(No2) | 2.2474e-07 prot_Q6YP21 [extracellular] + pmet_HMR_4222 [cytosol] -> AKG [cytosol] + kynurenine [cytosol] | several | - | KYAT3 | -
(No3) | 6.3131e-07 prot_Q16773 [extracellular] + pmet_HMR_4222 [cytosol] -> AKG [cytosol] + kynurenine [cytosol] | several | - | KYAT1 | -
(reversible) (No2) | 6.3131e-07 prot_Q6YP21 [extracellular] + pmet_HMR_4222_REV [cytosol] -> 4-hydroxy-2-quinolinecarboxylic acid [cytosol] + glutamate [cytosol] + H2O [cytosol] | several | - | KYAT3 | -
(reversible) (No3) | 6.3131e-07 prot_Q16773 [extracellular] + pmet_HMR_4222_REV [cytosol] -> 4-hydroxy-2-quinolinecarboxylic acid [cytosol] + glutamate [cytosol] + H2O [cytosol] | several | - | KYAT1 | -
(No1) | H2O [cytosol] + L-formylkynurenine [cytosol] + 7.9365e-05 prot_Q16719 [extracellular] -> alanine [cytosol] + formylanthranilate [cytosol] + H+ [cytosol] | several | - | KYNU | -
(No1) | formylanthranilate [cytosol] + H2O [cytosol] + 1.0522e-05 prot_Q63HM1 [extracellular] -> anthranilate [cytosol] + formate [cytosol] + H+ [cytosol] | several | - | AFMID | -
(No1) | glutaryl-CoA [mitochondria] + H+ [mitochondria] + ubiquinone [mitochondria] + 2.1044e-05 prot_Q92947 [extracellular] -> CO2 [mitochondria] + crotonyl-CoA [mitochondria] + ubiquinol [mitochondria] | several | - | GCDH | -
(No1) | FAD [mitochondria] + glutaryl-CoA [mitochondria] + H+ [mitochondria] + 2.1044e-05 prot_Q92947 [extracellular] -> CO2 [mitochondria] + crotonyl-CoA [mitochondria] + FADH2 [mitochondria] | several | - | GCDH | -
(No1) | H+ [cytosol] + tryptophan [cytosol] + 0.00011201 prot_P20711 [extracellular] -> CO2 [cytosol] + tryptamine [cytosol] | several | - | DDC | -
(No1) | H2O [cytosol] + O2 [cytosol] + tryptamine [cytosol] + 6.9444e-05 prot_P19801 [extracellular] -> H+ [cytosol] + H2O2 [cytosol] + indole-3-acetaldehyde [cytosol] + NH3 [cytosol] | several | - | AOC1 | -
(arm) | H2O + indole-3-acetaldehyde + NAD+ -> pmet_HMR_6714 | cytosol | - | ALDH3A2 or ALDH2 or ALDH1B1 or ALDH9A1 | -
(No1) | 2.4582e-05 prot_P51648 [extracellular] + pmet_HMR_6714 [cytosol] -> 2 H+ [cytosol] + indoleacetate [cytosol] + NADH [cytosol] | several | - | ALDH3A2 | -
(arm) | indoleacetate + SAM -> pmet_HMR_6715 | cytosol | - | COMT or LRRC51 or TOMT | -
(No1) | pmet_HMR_6715 [cytosol] + 0.00028058 prot_P21964 [extracellular] -> methyl-indole-3-acetate [cytosol] + SAH [cytosol] | several | - | COMT | -
(No2) | pmet_HMR_6715 [cytosol] + 0.00028058 prot_Q8WZ04 [extracellular] -> methyl-indole-3-acetate [cytosol] + SAH [cytosol] | several | - | LRRC51 | -
(No2) | 2.4582e-05 prot_P05091 [extracellular] + pmet_HMR_6714 [cytosol] -> 2 H+ [cytosol] + indoleacetate [cytosol] + NADH [cytosol] | several | - | ALDH2 | -
(No3) | 2.4582e-05 prot_P30837 [extracellular] + pmet_HMR_6714 [cytosol] -> 2 H+ [cytosol] + indoleacetate [cytosol] + NADH [cytosol] | several | - | ALDH1B1 | -
(No4) | 2.4582e-05 prot_P49189 [extracellular] + pmet_HMR_6714 [cytosol] -> 2 H+ [cytosol] + indoleacetate [cytosol] + NADH [cytosol] | several | - | ALDH9A1 | -
(No1) | 5-hydroxy-L-tryptophan [cytosol] + O2 [cytosol] + 9.5785e-05 prot_P14902 [extracellular] -> 5-hydroxy-N-formylkynurenine [cytosol] | several | - | IDO1 | -
(No1) | 5-hydroxy-N-formylkynurenine [cytosol] + H2O [cytosol] + 1.0522e-05 prot_Q63HM1 [extracellular] -> 5-hydroxykynurenine [cytosol] + formate [cytosol] + H+ [cytosol] | several | - | AFMID | -
(No1) | adrenaline [cytosol] + H2O [cytosol] + O2 [cytosol] + 5.144e-05 prot_P27338 [extracellular] -> 3,4-dihydroxymandelaldehyde [cytosol] + H2O2 [cytosol] + methylamine [cytosol] | several | - | MAOB | -
(No1) | 3,4-dihydroxymandelaldehyde [cytosol] + H2O [cytosol] + NAD+ [cytosol] + 6.132e-06 prot_P47895 [extracellular] -> 3,4-dihydroxymandelate [cytosol] + 2 H+ [cytosol] + NADH [cytosol] | several | - | ALDH1A3 | -
(arm) | 3,4-dihydroxymandelate + SAM -> pmet_HMR_6755 | cytosol | - | COMT or LRRC51 or TOMT | -
(No1) | 0.00028058 prot_P21964 [extracellular] + pmet_HMR_6755 [cytosol] -> H+ [cytosol] + SAH [cytosol] + vanillylmandelate [cytosol] | several | - | COMT | -
(reversible) (arm) | H+ + SAH + vanillylmandelate -> pmet_HMR_6755_REV | cytosol | - | COMT or LRRC51 or TOMT | -
(reversible) (No1) | 0.00028058 prot_P21964 [extracellular] + pmet_HMR_6755_REV [cytosol] -> 3,4-dihydroxymandelate [cytosol] + SAM [cytosol] | several | - | COMT | -
(reversible) (No2) | 0.00028058 prot_Q8WZ04 [extracellular] + pmet_HMR_6755_REV [cytosol] -> 3,4-dihydroxymandelate [cytosol] + SAM [cytosol] | several | - | LRRC51 | -
(No2) | 0.00028058 prot_Q8WZ04 [extracellular] + pmet_HMR_6755 [cytosol] -> H+ [cytosol] + SAH [cytosol] + vanillylmandelate [cytosol] | several | - | LRRC51 | -
(No1) | 3,4-dihydroxymandelaldehyde [cytosol] + H2O [cytosol] + NADP+ [cytosol] + 7.1592e-06 prot_P47895 [extracellular] -> 3,4-dihydroxymandelate [cytosol] + 2 H+ [cytosol] + NADPH [cytosol] | several | - | ALDH1A3 | -
(No1) | 3,4-dihydroxymandelaldehyde [cytosol] + H+ [cytosol] + NADH [cytosol] + 5.4466e-07 prot_P11766 [extracellular] -> 3,4-dihydroxyphenylethyleneglycol [cytosol] + NAD+ [cytosol] | several | - | ADH5 | -
(reversible) (No1) | 3,4-dihydroxyphenylethyleneglycol [cytosol] + NAD+ [cytosol] + 1.5288e-07 prot_P11766 [extracellular] -> 3,4-dihydroxymandelaldehyde [cytosol] + H+ [cytosol] + NADH [cytosol] | several | - | ADH5 | -
(arm) | adrenaline + SAM -> pmet_HMR_6746 | cytosol | - | COMT or LRRC51 or TOMT | -
(No1) | 0.00028058 prot_P21964 [extracellular] + pmet_HMR_6746 [cytosol] -> H+ [cytosol] + L-metanephrine [cytosol] + SAH [cytosol] | several | - | COMT | -
(No2) | 0.00028058 prot_Q8WZ04 [extracellular] + pmet_HMR_6746 [cytosol] -> H+ [cytosol] + L-metanephrine [cytosol] + SAH [cytosol] | several | - | LRRC51 | -
(arm) | noradrenaline + SAM -> pmet_HMR_6750 | cytosol | - | COMT or LRRC51 or TOMT | -
(No1) | 0.00028058 prot_P21964 [extracellular] + pmet_HMR_6750 [cytosol] -> H+ [cytosol] + normetanephrine [cytosol] + SAH [cytosol] | several | - | COMT | -
(No2) | 0.00028058 prot_Q8WZ04 [extracellular] + pmet_HMR_6750 [cytosol] -> H+ [cytosol] + normetanephrine [cytosol] + SAH [cytosol] | several | - | LRRC51 | -
(No1) | homogentisate [cytosol] + O2 [cytosol] + 4.32e-06 prot_Q93099 [extracellular] -> 4-maleylacetoacetate [cytosol] + H+ [cytosol] | several | - | HGD | -
(No1) | 4-maleylacetoacetate [cytosol] + 5.9866e-07 prot_O43708 [extracellular] -> fumarylacetoacetate [cytosol] | several | - | GSTZ1 | -
(No1) | fumarylacetoacetate [cytosol] + H2O [cytosol] + 1.2889e-07 prot_P16930 [extracellular] -> acetoacetate [cytosol] + fumarate [cytosol] + H+ [cytosol] | several | - | FAH | -
(arm) | SAM + tyramine -> pmet_HMR_6788 | cytosol | - | COMT or LRRC51 or TOMT | -
(No1) | 0.00028058 prot_P21964 [extracellular] + pmet_HMR_6788 [cytosol] -> H+ [cytosol] + N-methyltyramine [cytosol] + SAH [cytosol] | several | - | COMT | -
(No2) | 0.00028058 prot_Q8WZ04 [extracellular] + pmet_HMR_6788 [cytosol] -> H+ [cytosol] + N-methyltyramine [cytosol] + SAH [cytosol] | several | - | LRRC51 | -
(arm) | H2O + O2 + tyramine -> pmet_HMR_6789 | cytosol | - | AOC3 or AOC2 | -
(No1) | 2.5253e-06 prot_Q16853 [extracellular] + pmet_HMR_6789 [cytosol] -> 4-hydroxyphenylacetaldehyde [cytosol] + H+ [cytosol] + H2O2 [cytosol] + NH3 [cytosol] | several | - | AOC3 | -
(No1) | 4-hydroxyphenylacetaldehyde [cytosol] + H2O [cytosol] + NAD+ [cytosol] + 6.132e-06 prot_P47895 [extracellular] -> 4-hydroxyphenylacetate [cytosol] + 2 H+ [cytosol] + NADH [cytosol] | several | - | ALDH1A3 | -
(No1) | 4-hydroxyphenylacetaldehyde [cytosol] + H2O [cytosol] + NADP+ [cytosol] + 7.1592e-06 prot_P47895 [extracellular] -> 4-hydroxyphenylacetate [cytosol] + 2 H+ [cytosol] + NADPH [cytosol] | several | - | ALDH1A3 | -
(No2) | 2.5253e-06 prot_O75106 [extracellular] + pmet_HMR_6789 [cytosol] -> 4-hydroxyphenylacetaldehyde [cytosol] + H+ [cytosol] + H2O2 [cytosol] + NH3 [cytosol] | several | - | AOC2 | -
(No1) | 3,5,3-triiodothyronine-4-sulfate [cytosol] + H2O [cytosol] + 4.2867e-05 prot_P08842 [extracellular] -> H+ [cytosol] + reverse triiodthyronine [cytosol] + sulfate [cytosol] | several | - | STS | -
(reversible) (No1) | NADPH [cytosol] + reverse triiodthyronine [cytosol] + 2.6882 prot_Q92813 [extracellular] -> 3,3-diiodo-L-thyronine [cytosol] + iodide [cytosol] + NADP+ [cytosol] | several | - | DIO2 | -
(No1) | 3,3-diiodo-L-thyronine [cytosol] + iodide [cytosol] + NADP+ [cytosol] + 2.6882 prot_Q92813 [extracellular] -> NADPH [cytosol] + triiodothyronine [cytosol] | several | - | DIO2 | -
(No1) | iodide [cytosol] + NADP+ [cytosol] + triiodothyronine [cytosol] + 2.6882 prot_Q92813 [extracellular] -> NADPH [cytosol] + thyroxine [cytosol] | several | - | DIO2 | -
(reversible) (No1) | NADPH [cytosol] + thyroxine [cytosol] + 2.6882 prot_Q92813 [extracellular] -> iodide [cytosol] + NADP+ [cytosol] + triiodothyronine [cytosol] | several | - | DIO2 | -
(No1) | 3,3-diiodo-L-thyronine [cytosol] + iodide [cytosol] + NADP+ [cytosol] + 2.6882 prot_Q92813 [extracellular] -> NADPH [cytosol] + reverse triiodthyronine [cytosol] | several | - | DIO2 | -
(reversible) (No1) | NADPH [cytosol] + triiodothyronine [cytosol] + 2.6882 prot_Q92813 [extracellular] -> 3,3-diiodo-L-thyronine [cytosol] + iodide [cytosol] + NADP+ [cytosol] | several | - | DIO2 | -
(arm) | 3,3-diiodo-L-thyronine + PAPS -> pmet_HMR_6829 | cytosol | - | NDST1 or UST or CHST10 or HS6ST1 or HS2ST1 or NDST2 or HS6ST2 or CHST2 | -
(No1) | pmet_HMR_6829 [cytosol] + 8.8113e-05 prot_P52848 [extracellular] -> 3,3-diiodo-L-thyronine-4-O-sulfate [cytosol] + H+ [cytosol] + PAP [cytosol] | several | - | NDST1 | -
(No1) | 3,3-diiodo-L-thyronine-4-O-sulfate [cytosol] + H2O [cytosol] + 4.2867e-05 prot_P08842 [extracellular] -> 3,3-diiodo-L-thyronine [cytosol] + H+ [cytosol] + sulfate [cytosol] | several | - | STS | -
(No2) | pmet_HMR_6829 [cytosol] + 0.00053419 prot_Q9Y2C2 [extracellular] -> 3,3-diiodo-L-thyronine-4-O-sulfate [cytosol] + H+ [cytosol] + PAP [cytosol] | several | - | UST | -
(No3) | pmet_HMR_6829 [cytosol] + 0.00053419 prot_O43529 [extracellular] -> 3,3-diiodo-L-thyronine-4-O-sulfate [cytosol] + H+ [cytosol] + PAP [cytosol] | several | - | CHST10 | -
(No4) | pmet_HMR_6829 [cytosol] + 0.00053419 prot_O60243 [extracellular] -> 3,3-diiodo-L-thyronine-4-O-sulfate [cytosol] + H+ [cytosol] + PAP [cytosol] | several | - | HS6ST1 | -
(No5) | pmet_HMR_6829 [cytosol] + 0.00053419 prot_Q7LGA3 [extracellular] -> 3,3-diiodo-L-thyronine-4-O-sulfate [cytosol] + H+ [cytosol] + PAP [cytosol] | several | - | HS2ST1 | -
(No6) | pmet_HMR_6829 [cytosol] + 8.8113e-05 prot_P52849 [extracellular] -> 3,3-diiodo-L-thyronine-4-O-sulfate [cytosol] + H+ [cytosol] + PAP [cytosol] | several | - | NDST2 | -
(No7) | pmet_HMR_6829 [cytosol] + 0.00053419 prot_Q96MM7 [extracellular] -> 3,3-diiodo-L-thyronine-4-O-sulfate [cytosol] + H+ [cytosol] + PAP [cytosol] | several | - | HS6ST2 | -
(No8) | pmet_HMR_6829 [cytosol] + 0.00053419 prot_Q9Y4C5 [extracellular] -> 3,3-diiodo-L-thyronine-4-O-sulfate [cytosol] + H+ [cytosol] + PAP [cytosol] | several | - | CHST2 | -
HMR_6734 | H2O + salsolinol -> acetaldehyde + dopamine | cytosol | - | - | -
(reversible) | acetaldehyde + dopamine -> H2O + salsolinol | cytosol | - | - | -
(arm) | salsolinol + SAM -> pmet_HMR_6736 | cytosol | - | COMT or LRRC51 or TOMT | -
(No1) | 0.00028058 prot_P21964 [extracellular] + pmet_HMR_6736 [cytosol] -> H+ [cytosol] + N-methylsalsolinol [cytosol] + SAH [cytosol] | several | - | COMT | -
(No2) | 0.00028058 prot_Q8WZ04 [extracellular] + pmet_HMR_6736 [cytosol] -> H+ [cytosol] + N-methylsalsolinol [cytosol] + SAH [cytosol] | several | - | LRRC51 | -
(arm) | dopamine + H2O + O2 -> pmet_HMR_6758 | cytosol | - | AOC3 or AOC2 | -
(No1) | 0.0005144 prot_Q16853 [extracellular] + pmet_HMR_6758 [cytosol] -> 3,4-dihydroxyphenylacetaldehyde [cytosol] + H+ [cytosol] + H2O2 [cytosol] + NH3 [cytosol] | several | - | AOC3 | -
(No1) | 3,4-dihydroxyphenylacetaldehyde [cytosol] + H2O [cytosol] + NAD+ [cytosol] + 6.132e-06 prot_P47895 [extracellular] -> 3,4-dihydroxyphenylacetate [cytosol] + 2 H+ [cytosol] + NADH [cytosol] | several | - | ALDH1A3 | -
(arm) | 3,4-dihydroxyphenylacetate + SAM -> pmet_HMR_6762 | cytosol | - | COMT or LRRC51 or TOMT | -
(No1) | 0.00028058 prot_P21964 [extracellular] + pmet_HMR_6762 [cytosol] -> H+ [cytosol] + homovanillate [cytosol] + SAH [cytosol] | several | - | COMT | -
(No2) | 0.00028058 prot_Q8WZ04 [extracellular] + pmet_HMR_6762 [cytosol] -> H+ [cytosol] + homovanillate [cytosol] + SAH [cytosol] | several | - | LRRC51 | -
(No1) | 3,4-dihydroxyphenylacetaldehyde [cytosol] + H2O [cytosol] + NADP+ [cytosol] + 7.1592e-06 prot_P47895 [extracellular] -> 3,4-dihydroxyphenylacetate [cytosol] + 2 H+ [cytosol] + NADPH [cytosol] | several | - | ALDH1A3 | -
(No2) | 0.0005144 prot_O75106 [extracellular] + pmet_HMR_6758 [cytosol] -> 3,4-dihydroxyphenylacetaldehyde [cytosol] + H+ [cytosol] + H2O2 [cytosol] + NH3 [cytosol] | several | - | AOC2 | -
(arm) | dopamine + SAM -> pmet_HMR_6763 | cytosol | - | COMT or LRRC51 or TOMT | -
(No1) | 0.001462 prot_P21964 [extracellular] + pmet_HMR_6763 [cytosol] -> 3-methoxytyramine [cytosol] + H+ [cytosol] + SAH [cytosol] | several | - | COMT | -
(No2) | 0.001462 prot_Q8WZ04 [extracellular] + pmet_HMR_6763 [cytosol] -> 3-methoxytyramine [cytosol] + H+ [cytosol] + SAH [cytosol] | several | - | LRRC51 | -
(No1) | dopamine [cytosol] + H2O2 [cytosol] + 2.9026e-07 prot_P30041 [extracellular] -> dopamine-O-quinone [cytosol] + 2 H2O [cytosol] | several | - | PRDX6 | -
(reversible) (No1) | dopamine-O-quinone [cytosol] + 2 H2O [cytosol] + 1.3275e-08 prot_P30041 [extracellular] -> dopamine [cytosol] + H2O2 [cytosol] | several | - | PRDX6 | -
(reversible) (arm) | dopamine-O-quinone + GSH -> pmet_HMR_6811_REV | cytosol | - | MGST1 or GSTO2 or GSTP1 or MGST2 or GSTZ1 or GSTM1 or MGST3 or GSTO1 or GSTM4 or GSTA4 or GSTK1 or GSTM2 | -
(reversible) (No1) | 2.0276e-07 prot_P10620 [extracellular] + pmet_HMR_6811_REV [cytosol] -> 5-S-glutathionyl-dopamine [cytosol] | several | - | MGST1 | -
(arm) | 5-S-glutathionyl-dopamine -> pmet_HMR_6811 | cytosol | - | MGST1 or GSTO2 or GSTP1 or MGST2 or GSTZ1 or GSTM1 or MGST3 or GSTO1 or GSTM4 or GSTA4 or GSTK1 or GSTM2 | -
(No1) | pmet_HMR_6811 [cytosol] + 2.8935e-08 prot_P10620 [extracellular] -> dopamine-O-quinone [cytosol] + GSH [cytosol] | several | - | MGST1 | -
(reversible) (arm) | dopamine-O-quinone + H2O2 -> pmet_HMR_6813_REV | cytosol | - | TPO or PRDX6 | -
(reversible) (No1) | 8.0283e-06 prot_P07202 [extracellular] + pmet_HMR_6813_REV [cytosol] -> dopaminochrome [cytosol] + 2 H+ [cytosol] + H2O [cytosol] | several | - | TPO | -
(arm) | dopaminochrome + 2 H+ + H2O -> pmet_HMR_6813 | cytosol | - | TPO or PRDX6 | -
(No1) | 8.0283e-06 prot_P07202 [extracellular] + pmet_HMR_6813 [cytosol] -> dopamine-O-quinone [cytosol] + H2O2 [cytosol] | several | - | TPO | -
(No2) | 1.3275e-08 prot_P30041 [extracellular] + pmet_HMR_6813 [cytosol] -> dopamine-O-quinone [cytosol] + H2O2 [cytosol] | several | - | PRDX6 | -
(No1) | dopaminochrome [cytosol] + H+ [cytosol] + NADPH [cytosol] + 9.9206e-05 prot_Q08257 [extracellular] -> leukoaminochrome [cytosol] + NADP+ [cytosol] | several | - | CRYZ | -
(reversible) (No1) | leukoaminochrome [cytosol] + NADP+ [cytosol] + 9.9206e-05 prot_Q08257 [extracellular] -> dopaminochrome [cytosol] + H+ [cytosol] + NADPH [cytosol] | several | - | CRYZ | -
(reversible) (arm) | dopaminochrome + GSH -> pmet_HMR_6815_REV | cytosol | - | MGST1 or GSTO2 or GSTP1 or MGST2 or GSTZ1 or GSTM1 or MGST3 or GSTO1 or GSTM4 or GSTA4 or GSTK1 or GSTM2 | -
(reversible) (No1) | 2.0276e-07 prot_P10620 [extracellular] + pmet_HMR_6815_REV [cytosol] -> 5-S-glutathionyl-aminochrome reduced [cytosol] | several | - | MGST1 | -
(arm) | 5-S-glutathionyl-aminochrome reduced -> pmet_HMR_6815 | cytosol | - | MGST1 or GSTO2 or GSTP1 or MGST2 or GSTZ1 or GSTM1 or MGST3 or GSTO1 or GSTM4 or GSTA4 or GSTK1 or GSTM2 | -
(No1) | 2.8935e-08 prot_P10620 [extracellular] + pmet_HMR_6815 [cytosol] -> dopaminochrome [cytosol] + GSH [cytosol] | several | - | MGST1 | -
(reversible) (arm) | GSH + L-dopaquinone -> pmet_HMR_6883_REV | cytosol | - | MGST1 or GSTO2 or GSTP1 or MGST2 or GSTZ1 or GSTM1 or MGST3 or GSTO1 or GSTM4 or GSTA4 or GSTK1 or GSTM2 | -
(reversible) (No1) | 2.0276e-07 prot_P10620 [extracellular] + pmet_HMR_6883_REV [cytosol] -> 5-S-glutathionyl-L-dopa [cytosol] | several | - | MGST1 | -
(arm) | 5-S-glutathionyl-L-dopa -> pmet_HMR_6883 | cytosol | - | MGST1 or GSTO2 or GSTP1 or MGST2 or GSTZ1 or GSTM1 or MGST3 or GSTO1 or GSTM4 or GSTA4 or GSTK1 or GSTM2 | -
(No1) | 2.8935e-08 prot_P10620 [extracellular] + pmet_HMR_6883 [cytosol] -> GSH [cytosol] + L-dopaquinone [cytosol] | several | - | MGST1 | -
HMR 6876 | 2-carboxy-2,3-dihydro-5,6-dihydroxyindole + L-dopaquinone -> L-dopa + L-dopachrome | cytosol | - | - | -
(reversible) | L-dopa + L-dopachrome -> 2-carboxy-2,3-dihydro-5,6-dihydroxyindole + L-dopaquinone | cytosol | - | - | -
(arm) | L-dopa + SAM -> pmet_HMR_6730 | cytosol | - | COMT or LRRC51 or TOMT | -
(No1) | 0.00028058 prot_P21964 [extracellular] + pmet_HMR_6730 [cytosol] -> 3-O-methyldopa [cytosol] + H+ [cytosol] + SAH [cytosol] | several | - | COMT | -
(No2) | 0.00028058 prot_Q8WZ04 [extracellular] + pmet_HMR_6730 [cytosol] -> 3-O-methyldopa [cytosol] + H+ [cytosol] + SAH [cytosol] | several | - | LRRC51 | -
(No2) | 2.8935e-08 prot_Q9H4Y5 [extracellular] + pmet_HMR_6883 [cytosol] -> GSH [cytosol] + L-dopaquinone [cytosol] | several | - | GSTO2 | -
(No3) | 2.8935e-08 prot_P09211 [extracellular] + pmet_HMR_6883 [cytosol] -> GSH [cytosol] + L-dopaquinone [cytosol] | several | - | GSTP1 | -
(No4) | 2.8935e-08 prot_Q99735 [extracellular] + pmet_HMR_6883 [cytosol] -> GSH [cytosol] + L-dopaquinone [cytosol] | several | - | MGST2 | -
(No5) | 2.8935e-08 prot_O43708 [extracellular] + pmet_HMR_6883 [cytosol] -> GSH [cytosol] + L-dopaquinone [cytosol] | several | - | GSTZ1 | -
(No6) | 2.8935e-08 prot_P09488 [extracellular] + pmet_HMR_6883 [cytosol] -> GSH [cytosol] + L-dopaquinone [cytosol] | several | - | GSTM1 | -
(No7) | 2.8935e-08 prot_O14880 [extracellular] + pmet_HMR_6883 [cytosol] -> GSH [cytosol] + L-dopaquinone [cytosol] | several | - | MGST3 | -
(No8) | 2.8935e-08 prot_P78417 [extracellular] + pmet_HMR_6883 [cytosol] -> GSH [cytosol] + L-dopaquinone [cytosol] | several | - | GSTO1 | -
(No9) | 2.8935e-08 prot_Q03013 [extracellular] + pmet_HMR_6883 [cytosol] -> GSH [cytosol] + L-dopaquinone [cytosol] | several | - | GSTM4 | -
(No10) | 2.8935e-08 prot_O15217 [extracellular] + pmet_HMR_6883 [cytosol] -> GSH [cytosol] + L-dopaquinone [cytosol] | several | - | GSTA4 | -
(No11) | 2.8935e-08 prot_Q9Y2Q3 [extracellular] + pmet_HMR_6883 [cytosol] -> GSH [cytosol] + L-dopaquinone [cytosol] | several | - | GSTK1 | -
(No12) | 2.8935e-08 prot_P28161 [extracellular] + pmet_HMR_6883 [cytosol] -> GSH [cytosol] + L-dopaquinone [cytosol] | several | - | GSTM2 | -
(reversible) (No2) | 2.0276e-07 prot_Q9H4Y5 [extracellular] + pmet_HMR_6883_REV [cytosol] -> 5-S-glutathionyl-L-dopa [cytosol] | several | - | GSTO2 | -
(reversible) (No3) | 2.0276e-07 prot_P09211 [extracellular] + pmet_HMR_6883_REV [cytosol] -> 5-S-glutathionyl-L-dopa [cytosol] | several | - | GSTP1 | -
(reversible) (No4) | 2.0276e-07 prot_Q99735 [extracellular] + pmet_HMR_6883_REV [cytosol] -> 5-S-glutathionyl-L-dopa [cytosol] | several | - | MGST2 | -
(reversible) (No5) | 2.0276e-07 prot_O43708 [extracellular] + pmet_HMR_6883_REV [cytosol] -> 5-S-glutathionyl-L-dopa [cytosol] | several | - | GSTZ1 | -
(reversible) (No6) | 2.0276e-07 prot_P09488 [extracellular] + pmet_HMR_6883_REV [cytosol] -> 5-S-glutathionyl-L-dopa [cytosol] | several | - | GSTM1 | -
(reversible) (No7) | 2.0276e-07 prot_O14880 [extracellular] + pmet_HMR_6883_REV [cytosol] -> 5-S-glutathionyl-L-dopa [cytosol] | several | - | MGST3 | -
(reversible) (No8) | 2.0276e-07 prot_P78417 [extracellular] + pmet_HMR_6883_REV [cytosol] -> 5-S-glutathionyl-L-dopa [cytosol] | several | - | GSTO1 | -
(reversible) (No9) | 2.0276e-07 prot_Q03013 [extracellular] + pmet_HMR_6883_REV [cytosol] -> 5-S-glutathionyl-L-dopa [cytosol] | several | - | GSTM4 | -
(reversible) (No10) | 2.0276e-07 prot_O15217 [extracellular] + pmet_HMR_6883_REV [cytosol] -> 5-S-glutathionyl-L-dopa [cytosol] | several | - | GSTA4 | -
(reversible) (No11) | 2.0276e-07 prot_Q9Y2Q3 [extracellular] + pmet_HMR_6883_REV [cytosol] -> 5-S-glutathionyl-L-dopa [cytosol] | several | - | GSTK1 | -
(reversible) (No12) | 2.0276e-07 prot_P28161 [extracellular] + pmet_HMR_6883_REV [cytosol] -> 5-S-glutathionyl-L-dopa [cytosol] | several | - | GSTM2 | -
(No2) | 2.8935e-08 prot_Q9H4Y5 [extracellular] + pmet_HMR_6815 [cytosol] -> dopaminochrome [cytosol] + GSH [cytosol] | several | - | GSTO2 | -
(No3) | 2.8935e-08 prot_P09211 [extracellular] + pmet_HMR_6815 [cytosol] -> dopaminochrome [cytosol] + GSH [cytosol] | several | - | GSTP1 | -
(No4) | 2.8935e-08 prot_Q99735 [extracellular] + pmet_HMR_6815 [cytosol] -> dopaminochrome [cytosol] + GSH [cytosol] | several | - | MGST2 | -
(No5) | 2.8935e-08 prot_O43708 [extracellular] + pmet_HMR_6815 [cytosol] -> dopaminochrome [cytosol] + GSH [cytosol] | several | - | GSTZ1 | -
(No6) | 2.8935e-08 prot_P09488 [extracellular] + pmet_HMR_6815 [cytosol] -> dopaminochrome [cytosol] + GSH [cytosol] | several | - | GSTM1 | -
(No7) | 2.8935e-08 prot_O14880 [extracellular] + pmet_HMR_6815 [cytosol] -> dopaminochrome [cytosol] + GSH [cytosol] | several | - | MGST3 | -
(No8) | 2.8935e-08 prot_P78417 [extracellular] + pmet_HMR_6815 [cytosol] -> dopaminochrome [cytosol] + GSH [cytosol] | several | - | GSTO1 | -
(No9) | 2.8935e-08 prot_Q03013 [extracellular] + pmet_HMR_6815 [cytosol] -> dopaminochrome [cytosol] + GSH [cytosol] | several | - | GSTM4 | -
(No10) | 2.8935e-08 prot_O15217 [extracellular] + pmet_HMR_6815 [cytosol] -> dopaminochrome [cytosol] + GSH [cytosol] | several | - | GSTA4 | -
(No11) | 2.8935e-08 prot_Q9Y2Q3 [extracellular] + pmet_HMR_6815 [cytosol] -> dopaminochrome [cytosol] + GSH [cytosol] | several | - | GSTK1 | -
(No12) | 2.8935e-08 prot_P28161 [extracellular] + pmet_HMR_6815 [cytosol] -> dopaminochrome [cytosol] + GSH [cytosol] | several | - | GSTM2 | -
(reversible) (No2) | 2.0276e-07 prot_Q9H4Y5 [extracellular] + pmet_HMR_6815_REV [cytosol] -> 5-S-glutathionyl-aminochrome reduced [cytosol] | several | - | GSTO2 | -
(reversible) (No3) | 2.0276e-07 prot_P09211 [extracellular] + pmet_HMR_6815_REV [cytosol] -> 5-S-glutathionyl-aminochrome reduced [cytosol] | several | - | GSTP1 | -
(reversible) (No4) | 2.0276e-07 prot_Q99735 [extracellular] + pmet_HMR_6815_REV [cytosol] -> 5-S-glutathionyl-aminochrome reduced [cytosol] | several | - | MGST2 | -
(reversible) (No5) | 2.0276e-07 prot_O43708 [extracellular] + pmet_HMR_6815_REV [cytosol] -> 5-S-glutathionyl-aminochrome reduced [cytosol] | several | - | GSTZ1 | -
(reversible) (No6) | 2.0276e-07 prot_P09488 [extracellular] + pmet_HMR_6815_REV [cytosol] -> 5-S-glutathionyl-aminochrome reduced [cytosol] | several | - | GSTM1 | -
(reversible) (No7) | 2.0276e-07 prot_O14880 [extracellular] + pmet_HMR_6815_REV [cytosol] -> 5-S-glutathionyl-aminochrome reduced [cytosol] | several | - | MGST3 | -
(reversible) (No8) | 2.0276e-07 prot_P78417 [extracellular] + pmet_HMR_6815_REV [cytosol] -> 5-S-glutathionyl-aminochrome reduced [cytosol] | several | - | GSTO1 | -
(reversible) (No9) | 2.0276e-07 prot_Q03013 [extracellular] + pmet_HMR_6815_REV [cytosol] -> 5-S-glutathionyl-aminochrome reduced [cytosol] | several | - | GSTM4 | -
(reversible) (No10) | 2.0276e-07 prot_O15217 [extracellular] + pmet_HMR_6815_REV [cytosol] -> 5-S-glutathionyl-aminochrome reduced [cytosol] | several | - | GSTA4 | -
(reversible) (No11) | 2.0276e-07 prot_Q9Y2Q3 [extracellular] + pmet_HMR_6815_REV [cytosol] -> 5-S-glutathionyl-aminochrome reduced [cytosol] | several | - | GSTK1 | -
(reversible) (No12) | 2.0276e-07 prot_P28161 [extracellular] + pmet_HMR_6815_REV [cytosol] -> 5-S-glutathionyl-aminochrome reduced [cytosol] | several | - | GSTM2 | -
(reversible) (No2) | 2.9026e-07 prot_P30041 [extracellular] + pmet_HMR_6813_REV [cytosol] -> dopaminochrome [cytosol] + 2 H+ [cytosol] + H2O [cytosol] | several | - | PRDX6 | -
(No2) | pmet_HMR_6811 [cytosol] + 2.8935e-08 prot_Q9H4Y5 [extracellular] -> dopamine-O-quinone [cytosol] + GSH [cytosol] | several | - | GSTO2 | -
(No3) | pmet_HMR_6811 [cytosol] + 2.8935e-08 prot_P09211 [extracellular] -> dopamine-O-quinone [cytosol] + GSH [cytosol] | several | - | GSTP1 | -
(No4) | pmet_HMR_6811 [cytosol] + 2.8935e-08 prot_Q99735 [extracellular] -> dopamine-O-quinone [cytosol] + GSH [cytosol] | several | - | MGST2 | -
(No5) | 2.8935e-08 prot_O43708 [extracellular] + pmet_HMR_6811 [cytosol] -> dopamine-O-quinone [cytosol] + GSH [cytosol] | several | - | GSTZ1 | -
(No6) | pmet_HMR_6811 [cytosol] + 2.8935e-08 prot_P09488 [extracellular] -> dopamine-O-quinone [cytosol] + GSH [cytosol] | several | - | GSTM1 | -
(No7) | pmet_HMR_6811 [cytosol] + 2.8935e-08 prot_O14880 [extracellular] -> dopamine-O-quinone [cytosol] + GSH [cytosol] | several | - | MGST3 | -
(No8) | pmet_HMR_6811 [cytosol] + 2.8935e-08 prot_P78417 [extracellular] -> dopamine-O-quinone [cytosol] + GSH [cytosol] | several | - | GSTO1 | -
(No9) | pmet_HMR_6811 [cytosol] + 2.8935e-08 prot_Q03013 [extracellular] -> dopamine-O-quinone [cytosol] + GSH [cytosol] | several | - | GSTM4 | -
(No10) | pmet_HMR_6811 [cytosol] + 2.8935e-08 prot_O15217 [extracellular] -> dopamine-O-quinone [cytosol] + GSH [cytosol] | several | - | GSTA4 | -
(No11) | pmet_HMR_6811 [cytosol] + 2.8935e-08 prot_Q9Y2Q3 [extracellular] -> dopamine-O-quinone [cytosol] + GSH [cytosol] | several | - | GSTK1 | -
(No12) | pmet_HMR_6811 [cytosol] + 2.8935e-08 prot_P28161 [extracellular] -> dopamine-O-quinone [cytosol] + GSH [cytosol] | several | - | GSTM2 | -
(reversible) (No2) | 2.0276e-07 prot_Q9H4Y5 [extracellular] + pmet_HMR_6811_REV [cytosol] -> 5-S-glutathionyl-dopamine [cytosol] | several | - | GSTO2 | -
(reversible) (No3) | 2.0276e-07 prot_P09211 [extracellular] + pmet_HMR_6811_REV [cytosol] -> 5-S-glutathionyl-dopamine [cytosol] | several | - | GSTP1 | -
(reversible) (No4) | 2.0276e-07 prot_Q99735 [extracellular] + pmet_HMR_6811_REV [cytosol] -> 5-S-glutathionyl-dopamine [cytosol] | several | - | MGST2 | -
(reversible) (No5) | 2.0276e-07 prot_O43708 [extracellular] + pmet_HMR_6811_REV [cytosol] -> 5-S-glutathionyl-dopamine [cytosol] | several | - | GSTZ1 | -
(reversible) (No6) | 2.0276e-07 prot_P09488 [extracellular] + pmet_HMR_6811_REV [cytosol] -> 5-S-glutathionyl-dopamine [cytosol] | several | - | GSTM1 | -
(reversible) (No7) | 2.0276e-07 prot_O14880 [extracellular] + pmet_HMR_6811_REV [cytosol] -> 5-S-glutathionyl-dopamine [cytosol] | several | - | MGST3 | -
(reversible) (No8) | 2.0276e-07 prot_P78417 [extracellular] + pmet_HMR_6811_REV [cytosol] -> 5-S-glutathionyl-dopamine [cytosol] | several | - | GSTO1 | -
(reversible) (No9) | 2.0276e-07 prot_Q03013 [extracellular] + pmet_HMR_6811_REV [cytosol] -> 5-S-glutathionyl-dopamine [cytosol] | several | - | GSTM4 | -
(reversible) (No10) | 2.0276e-07 prot_O15217 [extracellular] + pmet_HMR_6811_REV [cytosol] -> 5-S-glutathionyl-dopamine [cytosol] | several | - | GSTA4 | -
(reversible) (No11) | 2.0276e-07 prot_Q9Y2Q3 [extracellular] + pmet_HMR_6811_REV [cytosol] -> 5-S-glutathionyl-dopamine [cytosol] | several | - | GSTK1 | -
(reversible) (No12) | 2.0276e-07 prot_P28161 [extracellular] + pmet_HMR_6811_REV [cytosol] -> 5-S-glutathionyl-dopamine [cytosol] | several | - | GSTM2 | -
(No1) | 3,3-diiodo-L-thyronine [endoplasmic reticulum] + iodide [endoplasmic reticulum] + NADP+ [endoplasmic reticulum] + 2.6882 prot_Q92813 [extracellular] -> NADPH [endoplasmic reticulum] + triiodothyronine [endoplasmic reticulum] | several | - | DIO2 | -
(No1) | iodide [endoplasmic reticulum] + NADP+ [endoplasmic reticulum] + triiodothyronine [endoplasmic reticulum] + 2.6882 prot_Q92813 [extracellular] -> NADPH [endoplasmic reticulum] + thyroxine [endoplasmic reticulum] | several | - | DIO2 | -
(reversible) (No1) | NADPH [endoplasmic reticulum] + thyroxine [endoplasmic reticulum] + 2.6882 prot_Q92813 [extracellular] -> iodide [endoplasmic reticulum] + NADP+ [endoplasmic reticulum] + triiodothyronine [endoplasmic reticulum] | several | - | DIO2 | -
(No1) | 3,3-diiodo-L-thyronine [endoplasmic reticulum] + iodide [endoplasmic reticulum] + NADP+ [endoplasmic reticulum] + 2.6882 prot_Q92813 [extracellular] -> NADPH [endoplasmic reticulum] + reverse triiodthyronine [endoplasmic reticulum] | several | - | DIO2 | -
(reversible) (No1) | NADPH [endoplasmic reticulum] + reverse triiodthyronine [endoplasmic reticulum] + 2.6882 prot_Q92813 [extracellular] -> 3,3-diiodo-L-thyronine [endoplasmic reticulum] + iodide [endoplasmic reticulum] + NADP+ [endoplasmic reticulum] | several | - | DIO2 | -
(No1) | 3,5-diiodo-L-thyronine [endoplasmic reticulum] + iodide [endoplasmic reticulum] + NADP+ [endoplasmic reticulum] + 2.6882 prot_Q92813 [extracellular] -> NADPH [endoplasmic reticulum] + triiodothyronine [endoplasmic reticulum] | several | - | DIO2 | -
(reversible) (No1) | NADPH [endoplasmic reticulum] + triiodothyronine [endoplasmic reticulum] + 2.6882 prot_Q92813 [extracellular] -> 3,3-diiodo-L-thyronine [endoplasmic reticulum] + iodide [endoplasmic reticulum] + NADP+ [endoplasmic reticulum] | several | - | DIO2 | -
(reversible) (No1) | 3-monoiodo-L-thyronine [endoplasmic reticulum] + iodide [endoplasmic reticulum] + NADP+ [endoplasmic reticulum] + 2.6882 prot_Q92813 [extracellular] -> 3,5-diiodo-L-thyronine [endoplasmic reticulum] + NADPH [endoplasmic reticulum] | several | - | DIO2 | -
(No1) | 3,5-diiodo-L-thyronine [endoplasmic reticulum] + NADPH [endoplasmic reticulum] + 2.6882 prot_Q92813 [extracellular] -> 3-monoiodo-L-thyronine [endoplasmic reticulum] + iodide [endoplasmic reticulum] + NADP+ [endoplasmic reticulum] | several | - | DIO2 | -
(reversible) (No1) | NADPH [endoplasmic reticulum] + triiodothyronine [endoplasmic reticulum] + 2.6882 prot_Q92813 [extracellular] -> 3,5-diiodo-L-thyronine [endoplasmic reticulum] + iodide [endoplasmic reticulum] + NADP+ [endoplasmic reticulum] | several | - | DIO2 | -
(No1) | 3,5-diiodo-L-thyronine [cytosol] + PAPS [cytosol] + 0.00053419 prot_O43704 [extracellular] -> 3,5-diiodo-L-thyronine-4-O-sulfate [cytosol] + H+ [cytosol] + PAP [cytosol] | several | - | SULT1B1 | -
(No1) | 3,5-diiodo-L-thyronine-4-O-sulfate [cytosol] + H2O [cytosol] + 4.2867e-05 prot_P08842 [extracellular] -> 3,5-diiodo-L-thyronine [cytosol] + H+ [cytosol] + sulfate [cytosol] | several | - | STS | -
(No1) | 3-monoiodo-L-thyronine [cytosol] + PAPS [cytosol] + 0.00053419 prot_O43704 [extracellular] -> 3-monoiodo-L-thyronine-4-O-sulfate [cytosol] + H+ [cytosol] + PAP [cytosol] | several | - | SULT1B1 | -
(No1) | 3-monoiodo-L-thyronine-4-O-sulfate [cytosol] + H2O [cytosol] + 4.2867e-05 prot_P08842 [extracellular] -> 3-monoiodo-L-thyronine [cytosol] + H+ [cytosol] + sulfate [cytosol] | several | - | STS | -